One subsystem of GCA_000010425.1 (dienerlab/2026_strain_course), a genome-scale metabolic model of an organism or community that the file does not name: 39 reactions and 9 genes.

reaction | equation | compartment | EC | gene rule | PMID
Ethanol:NAD+ oxidoreductase | NAD + Ethanol <=> H+ + NADH + Acetaldehyde | cytosol | 1.1.1.1 | AP009256_1_330 or AP009256_1_414 | -
Glycerol:NAD+ oxidoreductase | NAD + Glycerol <=> H+ + NADH + D-Glyceraldehyde | cytosol | 1.1.1.1 | AP009256_1_1184 or AP009256_1_1451 or AP009256_1_330 or AP009256_1_414 or AP009256_1_906 | -
Retinol:NAD+ oxidoreductase | NAD + Retinol <=> H+ + NADH + Retinal | cytosol | 1.1.1.1 | AP009256_1_330 or AP009256_1_414 | -
(R)-Mevalonate:NAD+ oxidoreductase | NADH + Mevaldate => NAD + Mevalonic acid | cytosol | 1.1.1.1 | AP009256_1_330 or AP009256_1_414 | -
Propane-1,3-diol:NAD+ 1-oxidoreductase | H+ + NADH + Propanal <=> NAD + Optal | cytosol | 1.1.1.1 | AP009256_1_330 or AP009256_1_414 | -
Phenylethylalcohol:NAD+ oxidoreductase | NAD + 2-phenylethanol <=> H+ + NADH + alpha-Tolualdehyde | cytosol | 1.1.1.1 | AP009256_1_330 or AP009256_1_414 | -
4-Hydroxyphenylethanol:NAD+ oxidoreductase | NAD + Tyrosol <=> H+ + NADH + 4-Hydroxyphenylacetaldehyde | cytosol | 1.1.1.1 | AP009256_1_330 or AP009256_1_414 | -
rxn03282 | NAD + 5beta-Cholestane-3alpha,7alpha,26-triol <=> H+ + NADH + 3alpha,7alpha-Dihydroxy-5beta-cholestan-26-al | cytosol | 1.1.1.1 | AP009256_1_330 or AP009256_1_414 | -
3,4-Dihydroxyphenylethyleneglycol:NAD+ oxidoreductase | NAD + 3,4-Dihydroxyphenylethyleneglycol <=> H+ + NADH + 3,4-Dihydroxymandelaldehyde | cytosol | 1.1.1.1 | AP009256_1_330 or AP009256_1_414 | -
3-Methylbutanol:NAD(P) oxidoreductase | NAD + Isoamyl alcohol <=> H+ + NADH + 3-Methylbutanal | cytosol | 1.1.1.1 | AP009256_1_330 or AP009256_1_414 | -
1-hydroxymethylnaphthalene:NAD+ oxidoreductase | NAD + 1-Naphthalenemethanol <=> H+ + NADH + 1-Naphthaldehyde | cytosol | 1.1.1.1 | AP009256_1_330 or AP009256_1_414 | -
(2-naphthyl)methanol:NAD+ oxidoreductase | NAD + (2-Naphthyl)methanol <=> H+ + NADH + 2-Naphthaldehyde | cytosol | 1.1.1.1 | AP009256_1_330 or AP009256_1_414 | -
Trichloroethanol:NAD+ oxidoreductase | H+ + NADH + Chloral hydrate => H2O + NAD + Trichloroethanol | cytosol | 1.1.1.1 | AP009256_1_330 or AP009256_1_414 | -
alcophosphamide:NAD+ oxidoreductase | H+ + NADH + Aldophosphamide <=> NAD + Alcophosphamide | cytosol | 1.1.1.1 | AP009256_1_330 or AP009256_1_414 | -
2-phenyl-1,3-propanediol monocarbamate:NAD+ oxidoreductase | NAD + 2-Phenyl-1,3-propanediol monocarbamate <=> H+ + NADH + 3-Carbamoyl-2-phenylpropionaldehyde | cytosol | 1.1.1.1 | AP009256_1_330 or AP009256_1_414 | -
4-hydroxy-5-phenyltetrahydro-1,3-oxazin-2-one:NAD+ oxidoreductase | NAD + 4-Hydroxy-5-phenyltetrahydro-1,3-oxazin-2-one <=> H+ + NADH + 5-Phenyl-1,3-oxazinane-2,4-dione | cytosol | 1.1.1.1 | AP009256_1_330 or AP009256_1_414 | -
3-Methyl-2-oxobutanoate decarboxylase | CO2 + 2-methylpropanal => H+ + 3-Methyl-2-oxobutanoate | cytosol | 4.1.1.72 | - | -
aldehyde dehydrogenase (isobutyl alcohol, NAD) | H+ + NADH + 2-methylpropanal => NAD + Isobutyl alcohol | cytosol | 1.1.1.1 | AP009256_1_330 or AP009256_1_414 | -
trans-3-Chloro-2-propene-1-ol:NAD+ oxidoreductase | NAD + trans-3-Chloro-2-propene-1-ol <=> H+ + NADH + 3-Chloroallyl aldehyde | cytosol | 1.1.1.1 | AP009256_1_330 or AP009256_1_414 | -
cis-3-Chloro-2-propene-1-ol:NAD+ oxidoreductase | NAD + cis-3-Chloro-2-propene-1-ol <=> H+ + NADH + cis-3-Chloroallyl aldehyde | cytosol | 1.1.1.1 | AP009256_1_330 or AP009256_1_414 | -
(R)-2,3-Dihydroxy-3-methylbutanoate:NADP+ oxidoreductase (isomerizing) | NADP + (2R)-2,3-dihydroxy-3-methylbutanoate <=> H+ + NADPH + (2S)-2-hydroxy-2-methyl-3-oxobutanoate | cytosol | 1.1.1.86 | AP009256_1_85 or AP009256_1_86 | -
(S)-2-Acetolactate pyruvate-lyase (carboxylating) | TPP + (2S)-2-hydroxy-2-methyl-3-oxobutanoate <=> Pyruvate + 2-Hydroxyethyl-ThPP | cytosol | 2.2.1.6 | AP009256_1_230 | -
pyruvate:pyruvate acetaldehydetransferase (decarboxylating) | H+ + 2 Pyruvate => CO2 + ALCTT | cytosol | 2.2.1.6 | AP009256_1_230 | -
2-Acetolactate pyruvate-lyase (carboxylating) | ALCTT + TPP <=> Pyruvate + 2-Hydroxyethyl-ThPP | cytosol | 2.2.1.6 | AP009256_1_230 | -
pyruvate:thiamin diphosphate acetaldehydetransferase (decarboxylating) | H+ + Pyruvate + TPP => CO2 + 2-Hydroxyethyl-ThPP | cytosol | 2.2.1.6 | AP009256_1_230 | -
(S)-2-Aceto-2-hydroxybutanoate pyruvate-lyase (carboxylating) | 2-Hydroxyethyl-ThPP + 2-Oxobutyrate <=> TPP + 2-Aceto-2-hydroxybutanoate | cytosol | 2.2.1.6 | AP009256_1_230 | -
(S)-2-Aceto-2-hydroxybutanoate:NADP+ oxidoreductase (isomerizing) | 2-Aceto-2-hydroxybutanoate <=> (R)-3-Hydroxy-3-methyl-2-oxopentanoate | cytosol | 1.1.1.86 | AP009256_1_85 or AP009256_1_86 | -
(R)-2,3-Dihydroxy-3-methylpentanoate:NADP+ oxidoreductase (isomerizing) | NADP + 2,3-Dihydroxy-3-methylvalerate <=> H+ + NADPH + (R)-3-Hydroxy-3-methyl-2-oxopentanoate | cytosol | 1.1.1.86 | AP009256_1_85 or AP009256_1_86 | -
ketol-acid reductoisomerase (2-Acetolactate) | H+ + NADPH + 2-Aceto-2-hydroxybutanoate <=> NADP + 2,3-Dihydroxy-3-methylvalerate | cytosol | 1.1.1.86 | AP009256_1_85 or AP009256_1_86 | -
(R)-2,3-Dihydroxy-3-methylpentanoate hydro-lyase | 2,3-Dihydroxy-3-methylvalerate => H2O + 3MOP | cytosol | 4.2.1.9 | AP009256_1_559 | -
(3S)-3-Methyl-2-oxopentanoate carboxy-lyase | H+ + 3MOP => CO2 + 2-Methylbutanal | cytosol | 4.1.1.72 | - | -
dihydroxy-acid dehydratase (2,3-dihydroxy-3-methylpentanoate) | 2,3-Dihydroxy-3-methylvalerate => H2O + (R)-2-Oxo-3-methylpentanoate | cytosol | 4.2.1.9 | AP009256_1_559 | -
pyruvate:2-oxobutanoate acetaldehydetransferase (decarboxylating) | H+ + Pyruvate + 2-Oxobutyrate => CO2 + 2-Aceto-2-hydroxybutanoate | cytosol | 2.2.1.6 | AP009256_1_230 | -
pyruvate:pyruvate acetaldehydetransferase (decarboxylating) | H+ + 2 Pyruvate => CO2 + (2S)-2-hydroxy-2-methyl-3-oxobutanoate | cytosol | 2.2.1.6 | AP009256_1_230 | -
(S)-2-Acetolactate methylmutase | (2S)-2-hydroxy-2-methyl-3-oxobutanoate <=> 2-Oxo-3-hydroxyisovalerate | cytosol | 1.1.1.86 | AP009256_1_85 or AP009256_1_86 | -
(R)-2,3-Dihydroxy-3-methylbutanoate:NADP+ oxidoreductase (isomerizing) | NADP + 2,3-Dihydroxy-isovalerate <=> H+ + NADPH + 2-Oxo-3-hydroxyisovalerate | cytosol | 1.1.1.86 | AP009256_1_85 or AP009256_1_86 | -
2,3-Dihydroxy-3-methylbutanoate:NADP+ oxidoreductase (isomerizing) | H+ + ALCTT + NADPH => NADP + 2,3-Dihydroxy-isovalerate | cytosol | 1.1.1.86 | AP009256_1_85 or AP009256_1_86 | -
2,3-Dihydroxy-3-methylbutanoate hydro-lyase | 2,3-Dihydroxy-isovalerate => H2O + 3-Methyl-2-oxobutanoate | cytosol | 4.2.1.9 | AP009256_1_559 | -
(R)-2,3-Dihydroxy-3-methylbutanoate hydro-lyase | (2R)-2,3-dihydroxy-3-methylbutanoate => H2O + 3-Methyl-2-oxobutanoate | cytosol | 4.2.1.9 | AP009256_1_559 | -

Genes: AP009256_1_230, AP009256_1_330, AP009256_1_414, AP009256_1_1184, AP009256_1_1451, AP009256_1_906, AP009256_1_559, AP009256_1_85, AP009256_1_86

Subsystem: pyruvate fermentation to isobutanol (engineered)